One subsystem of TRUNC_100 (petemeng/metagenomics-best-practices), a genome-scale metabolic model of an organism or community that the file does not name: 12 reactions and 3 genes.

1. methionine aminotransferase, EC 2.6.1.1, 2.6.1.57, 2.6.1.5, 2.6.1.27
   L-Tyrosine + 4-methylthio 2-oxobutyrate <-> L-Methionine + p-hydroxyphenylpyruvate  (cytosol)
   Genes: TRUNC_100__k141_49171_5 or TRUNC_100__k141_55353_4

2. 2-keto-4-methylthiobutyrate transamination, EC 2.6.1.1, 2.6.1.57, 2.6.1.27
   L-Glutamate + 4-methylthio 2-oxobutyrate <-> L-Methionine + 2-Oxoglutarate  (cytosol)
   Genes: TRUNC_100__k141_29874_33 or TRUNC_100__k141_49171_5 or TRUNC_100__k141_55353_4

3. L-Aspartate:2-oxoglutarate aminotransferase, EC 2.6.1.1, 2.6.1.57, 2.6.1.27
   2-Oxoglutarate + L-Aspartate <-> Oxaloacetate + L-Glutamate  (cytosol)
   Genes: TRUNC_100__k141_29874_33 or TRUNC_100__k141_49171_5 or TRUNC_100__k141_55353_4

4. L-Tryptophan:2-oxoglutarate aminotransferase, EC 2.6.1.1, 2.6.1.57, 2.6.1.27
   2-Oxoglutarate + L-Tryptophan <-> L-Glutamate + Indolepyruvate  (cytosol)
   Genes: TRUNC_100__k141_29874_33 or TRUNC_100__k141_49171_5 or TRUNC_100__k141_55353_4

5. L-Phenylalanine:2-oxoglutarate aminotransferase, EC 2.6.1.1, 2.6.1.57, 2.6.1.27
   2-Oxoglutarate + L-Phenylalanine <-> L-Glutamate + Phenylpyruvate  (cytosol)
   Genes: TRUNC_100__k141_29874_33 or TRUNC_100__k141_49171_5 or TRUNC_100__k141_55353_4

6. L-Tyrosine:2-oxoglutarate aminotransferase, EC 2.6.1.1, 2.6.1.57, 2.6.1.27
   2-Oxoglutarate + L-Tyrosine <-> L-Glutamate + p-hydroxyphenylpyruvate  (cytosol)
   Genes: TRUNC_100__k141_29874_33 or TRUNC_100__k141_49171_5 or TRUNC_100__k141_55353_4

7. L-Cysteine:2-oxoglutarate aminotransferase, EC 2.6.1.1, 2.6.1.57, 2.6.1.27
   2-Oxoglutarate + L-Cysteine <-> L-Glutamate + Mercaptopyruvate  (cytosol)
   Genes: TRUNC_100__k141_29874_33 or TRUNC_100__k141_49171_5 or TRUNC_100__k141_55353_4

8. L-Cysteate:2-oxoglutarate aminotransferase, EC 2.6.1.1, 2.6.1.57, 2.6.1.27
   2-Oxoglutarate + L-Cysteate <-> L-Glutamate + 3-Sulfopyruvate  (cytosol)
   Genes: TRUNC_100__k141_29874_33 or TRUNC_100__k141_49171_5 or TRUNC_100__k141_55353_4

9. 3-Sulfino-L-alanine:2-oxoglutarate aminotransferase, EC 2.6.1.1, 2.6.1.57, 2.6.1.27
   2-Oxoglutarate + 3-Sulfinoalanine <-> L-Glutamate + 3-Sulfinopyruvate  (cytosol)
   Genes: TRUNC_100__k141_29874_33 or TRUNC_100__k141_49171_5 or TRUNC_100__k141_55353_4

10. 5-Hydroxy-L-tryptophan:2-oxoglutarate aminotransferase, EC 2.6.1.1, 2.6.1.57, 2.6.1.27
   2-Oxoglutarate + 5-Hydroxy-L-tryptophan <-> L-Glutamate + 5-Hydroxyindolepyruvate  (cytosol)
   Genes: TRUNC_100__k141_29874_33 or TRUNC_100__k141_49171_5 or TRUNC_100__k141_55353_4

11. L-erythro-4-Hydroxyglutamate:2-oxoglutarate aminotransferase, EC 2.6.1.1, 2.6.1.57, 2.6.1.27
   2-Oxoglutarate + (2S,4R)-2-amino-4-hydroxypentanedioate <-> L-Glutamate + (2R)-2-hydroxy-4-oxopentanedioate  (cytosol)
   Genes: TRUNC_100__k141_29874_33 or TRUNC_100__k141_49171_5 or TRUNC_100__k141_55353_4

12. L-arogenate:2-oxoglutarate aminotransferase, EC 2.6.1.1, 2.6.1.57, 2.6.1.27
   Oxaloacetate + Pretyrosine <-> L-Aspartate + Prephenate  (cytosol)
   Genes: TRUNC_100__k141_29874_33 or TRUNC_100__k141_49171_5 or TRUNC_100__k141_55353_4

Subsystem: L-tyrosine degradation II